Fluorobenzoate degradation in Nostoc sp. PCC 7107
Subsystem of Path2Models BMID000000142773, a genome-scale metabolic model of Nostoc sp. PCC 7107. It holds 2 reactions and 3 genes.
The model assigns no subsystems; reactions are grouped by the KEGG pathway of their KEGG reaction, so a group may be only a fragment of its pathway. Arrows are two-way because the pipeline did not curate directions.

1. 4-fluoromuconolactone lactonohydrolase, EC 3.1.1.45
   H2O + 4-Fluoromuconolactone <=> 2 H(+) + maleylacetate + fluoride  (intracellular)
   Genes: Nos7107_0821 or Nos7107_1014 or Nos7107_4762

2. 5-fluoromuconolactone lactonohydrolase, EC 3.1.1.45
   H2O + 5-Fluoromuconolactone <=> 2 H(+) + maleylacetate + fluoride  (intracellular)
   Genes: Nos7107_0821 or Nos7107_1014 or Nos7107_4762

Genes: Nos7107_0821, Nos7107_1014, Nos7107_4762